One subsystem of Shewanella_sp._MR-4_SEED_model (yw595/SEED), a genome-scale metabolic model of Shewanella sp.: 6 reactions and 6 genes.

- Nicotinate ribonucleotide + Dimethylbenzimidazole <-> H+ + Niacin + alpha-Ribazole 5'-phosphate in the cytosol. Nicotinate-nucleotide:dimethylbenzimidazole (EC 2.4.2.21), encoded by peg.876.
- H2O + alpha-Ribazole 5'-phosphate -> Phosphate + H+ + alpha-Ribazole in the cytosol. alpha-ribazole 5-phosphate phosphatase (EC 3.1.3.73), encoded by peg.873.
- alpha-Ribazole + Adenosylcobinamide-GDP <-> GMP + Calomide in the cytosol. Adenosylcobalamin 5'-phosphate synthase (EC 2.7.8.26), encoded by peg.877.
- ATP + Cob(I)yrinate diamide <-> Triphosphate + Adenosyl cobyrinate diamide in the cytosol. ATP:cob(I)yrinic acid-a,c-diamide Cobeta-adenosyltransferase (EC 2.5.1.17), encoded by peg.880.
- 4 H2O + 4 ATP + 4 L-Glutamine + Adenosyl cobyrinate diamide <-> 4 ADP + 4 Phosphate + 4 L-Glutamate + 4 H+ + Adenosylcobyric acid in the cytosol. adenosylcobyric acid synthase (glutamine-hydrolysing) (EC 6.3.5.10), encoded by peg.879.
- GTP + H+ + Adenosyl cobinamide phosphate <-> PPi + Adenosylcobinamide-GDP in the cytosol. Adenosyl cobinamide phosphate guanyltransferase (EC 2.7.7.62), encoded by peg.878.

Genes: peg.873, peg.876, peg.880, peg.877, peg.878, peg.879

Subsystem: Cobalamin synthesis